Fructose and mannose metabolism in Gardnerella vaginalis
Subsystem of 2702.331 (emmamglass/bacterialvaginosis_interactions), a genome-scale metabolic model of Gardnerella vaginalis. It holds 7 reactions and 7 genes.
The model file names no subsystems; reactions are grouped by the subsystem or pathway that their identifiers have in BiGG, VMH, KEGG or MetaCyc, so a group may be only a fragment of its pathway.
Identifiers like gvg:HMPREF0421_20056 are KEGG genes, often of other species, which seem to stand in for this genome's matching genes.

reaction | equation | compartment | EC | gene rule | PMID
D-Fructose 1-phosphate D-glyceraldehyde-3-phosphate-lyase | D-fructose-1-phosphate <-> D-Glyceraldehyde + Glycerone-phosphate | cytosol | 4.1.2.13 | gvg:HMPREF0421_20056 | -
L-Fuculose-1-Phosphate Lactaldehyde-Lyase | L-Fuculose1-phosphate <-> Glycerone-phosphate + L-Lactaldehyde | cytosol | 4.1.2.17 | rpne:NCTC8284_00979 | -
Mannose-1-Phosphate Guanylyltransferase | D-Mannose1-phosphate + GTP -> GDP-mannose + PPi | cytosol | 2.7.7.13 | ful:C4N20_04100 | -
D-Mannose 6-phosphate 1,6-phosphomutase | D-Mannose1-phosphate <-> D-mannose-6-phosphate | cytosol | 5.4.2.8 | hea:HL652_03140 | -
L-Fuconate hydro-lyase | L-Fuconate -> 2-Dehydro-3-deoxy-L-fuconate + H2O | cytosol | 4.2.1.68 | gvh:HMPREF9231_0870 | -
ATP:D-fructose 6-phosphotransferase | ATP + D-Fructose <-> ADP + H+ + 6-O-phosphonato-beta-D-fructofuranose | cytosol | 2.7.1.1, 2.7.1.4 | gvh:HMPREF9231_0350 | -
L-fucose:NAD+ 1-oxidoreductase | L-Fucose + NAD <-> L-Fucono-1,5-lactone + NADH + H+ | cytosol | 1.1.1.122 | gvg:HMPREF0421_20694 | -

Genes: gvg:HMPREF0421_20056, rpne:NCTC8284_00979, ful:C4N20_04100, hea:HL652_03140, gvh:HMPREF9231_0870, gvh:HMPREF9231_0350, gvg:HMPREF0421_20694